One subsystem of AGORA 1.03 Oxalobacter formigenes HOxBLS, a genome-scale metabolic model of Oxalobacter formigenes HOxBLS: 7 reactions and 5 genes.

reaction | equation | compartment | EC | gene rule | PMID
Erythrose 4-phosphate dehydrogenase | D-Erythrose 4-phosphate + H2O + NAD+ <-> 4-Phospho-D-erythronate + 2 H+ + NADH | cytosol | 1.2.1.72 | 556268.6.peg.2420 | -
O-Phospho-4-hydroxy-L-threonine:2-oxoglutarate aminotransferase | L-glutamate(1-) + 2-Oxo-3-hydroxy-4-phosphobutanoate <-> 2-Oxoglutarate + O-Phospho-4-hydroxy-L-threonine | cytosol | 2.6.1.52 | 556268.6.peg.2652 | -
4-Hydroxy-L-threonine synthase | H2O + O-Phospho-4-hydroxy-L-threonine -> 4-Hydroxy-L-threonine + phosphate | cytosol | 4.2.3, 4.2.3.1 | 556268.6.peg.1389 | -
NAD-dependent threonine 4-phosphate dehydrogenase | NAD+ + O-Phospho-4-hydroxy-L-threonine <-> 2-Amino-3-oxo-4-phosphonooxybutyrate + H+ + NADH | cytosol | - | 556268.6.peg.1926 | -
4-hydroxythreonine-4-phosphate dehydrogenase | 2-Amino-3-oxo-4-phosphonooxybutyrate + H+ -> 3-Amino-2-oxopropyl phosphate + CO2 | cytosol | - | - | -
pyridoxine 5-phosphate synthase | 3-Amino-2-oxopropyl phosphate + 1-deoxy-D-xylulose 5-phosphate -> 2 H2O + H+ + Pyridoxine 5-phosphate + phosphate | cytosol | - | 556268.6.peg.1667 | -
Pyridoxal Kinase | ATP + Pyridoxal -> ADP + H+ + Pyridoxal 5-phosphate | cytosol | 2.7.1.35 | - | -

Subsystem: Vitamin B6 metabolism